# Metabolic pathways - Serratia nematodiphila (part 9 of 10)
KEGG pathway snem01100
Organism: Serratia nematodiphila (Prokaryotes > Bacteria > Enterobacteria > Serratia)
Genes are placed on KEGG's reference pathway by orthology. The organism may not use every step.

## Further reactions
(S)-Ureidoglycine <=> Glycine. (S)-Ureidoglycine + Glyoxylate <=> Glycine + Oxalureate (R10908, EC 2.6.1.112). Catalysed by (S)-ureidoglycine---glyoxylate transaminase: NLX84_04165.
Starch <=> Dextrin. Starch <=> Dextrin + Maltose (R02112, EC 3.2.1.1). Catalysed by alpha-amylase: NLX84_00080, amyA (NLX84_06865).
Maltodextrin <=> Maltose. Maltodextrin + H2O <=> Maltose (R11262, EC 3.2.1.1). Catalysed by alpha-amylase: NLX84_00080, amyA.
Maltose <=> D-Glucose. Maltose + H2O <=> 2 D-Glucose (R00028, EC 3.2.1.20). Catalysed by alpha-glucosidase: malZ, NLX84_18600.
Maltose <=> D-Glucose. Amylose + n D-Glucose <=> n Maltose (R05196, EC 2.4.1.25). Catalysed by 4-alpha-glucanotransferase: malQ.
Tetrahydrobiopterin <=> 7,8-Dihydrobiopterin. Tetrahydrobiopterin + NADP+ <=> 7,8-Dihydrobiopterin + NADPH + H+ (R11765, EC 1.5.1.3). Catalysed by dihydrofolate reductase: folA.
O-Acetyl-L-serine <=> S-Sulfo-L-cysteine. O-Acetyl-L-serine + Thiosulfate <=> S-Sulfo-L-cysteine + Acetate (R03132, EC 2.5.1.144). Catalysed by S-sulfo-L-cysteine synthase (O-acetyl-L-serine-dependent): cysM (NLX84_17930).
Naringenin <=> Naringenin 7-O-beta-D-glucoside. Naringenin 7-O-beta-D-glucoside + H2O <=> Naringenin + beta-D-Glucose (R13081, EC 3.2.1.21). Catalysed by beta-glucosidase: bglX.
L-2,4-Diaminobutanoate <=> 1,3-Diaminopropane. L-2,4-Diaminobutanoate <=> 1,3-Diaminopropane + CO2 (R07650, EC 4.1.1.86). Catalysed by L-2,4-diaminobutyrate decarboxylase: NLX84_12265.
(S)-4-Hydroxymandelonitrile <=> Dhurrin. Dhurrin + H2O <=> (S)-4-Hydroxymandelonitrile + beta-D-Glucose (R10035, EC 3.2.1.21). Catalysed by beta-glucosidase: bglX.
3-Dehydrosphinganine <=> Oxidized ceramide. 3-Dehydrosphinganine + Acyl-CoA <=> Oxidized ceramide + CoA (R13552, EC 2.3.1.-). Catalysed by bacterial ceramide synthase: NLX84_16330.
Galactosylceramide <=> Sulfatide. Sulfatide + H2O <=> Galactosylceramide + Sulfate (R04856, EC 3.1.6.1). Catalysed by arylsulfatase: NLX84_02745.
Reduced FMN <=> FMN. Reduced FMN + NADP+ <=> FMN + NADPH + H+ (R05706, EC 1.5.1.38). Catalysed by FMN reductase: ssuE.
Reduced FMN <=> Prenylated FMNH2. Dimethylallyl phosphate + Reduced FMN <=> Prenylated FMNH2 + Orthophosphate (R11225, EC 2.5.1.129). Catalysed by flavin prenyltransferase: NLX84_02630.
2-Hydroxyhepta-2,4-dienedioate <=> 2,4-Dihydroxyhept-2-enedioate. 2-Hydroxyhepta-2,4-dienedioate + H2O <=> 2,4-Dihydroxyhept-2-enedioate (R06897, EC 4.2.1.-). Catalysed by 2-oxo-hept-3-ene-1,7-dioate hydratase: hpaH (NLX84_02810).
2-Oxohept-3-enedioate <=> 2,4-Dihydroxyhept-2-enedioate. 2-Oxohept-3-enedioate + H2O <=> 2,4-Dihydroxyhept-2-enedioate (R04132, EC 4.2.1.-). Catalysed by 2-oxo-hept-3-ene-1,7-dioate hydratase: hpaH.
S-(Hydroxymethyl)glutathione <=> S-Formylglutathione. S-(Hydroxymethyl)glutathione + NAD+ <=> S-Formylglutathione + NADH + H+ (R06983, EC 1.1.1.284). Catalysed by S-(hydroxymethyl)glutathione dehydrogenase / alcohol dehydrogenase: NLX84_07720.
S-Formylglutathione <=> Formate. S-Formylglutathione + H2O <=> Formate + Glutathione (R00527, EC 3.1.2.12). Catalysed by S-formylglutathione hydrolase: fghA (NLX84_07715).
Trimethylamine <=> Trimethylamine N-oxide. Trimethylamine + 2 Ferricytochrome c + H2O <=> Trimethylamine N-oxide + 2 Ferrocytochrome c + 2 H+ (R02560, EC 1.7.2.3). Catalysed by trimethylamine-N-oxide reductase (cytochrome c): torA (NLX84_16625).
D-Galacturonate <=> D-Galactaro-1,5-lactone. D-Galacturonate + NAD+ <=> D-Galactaro-1,5-lactone + NADH + H+ (R10841, EC 1.1.1.203). Catalysed by uronate dehydrogenase: NLX84_00365.
Molybdoenzyme molybdenum cofactor <=> Guanylyl molybdenum cofactor. Molybdoenzyme molybdenum cofactor + GTP <=> Guanylyl molybdenum cofactor + Diphosphate (R11581, EC 2.7.7.77). Catalysed by molybdenum cofactor guanylyltransferase: mobA (NLX84_24725).
Molybdoenzyme molybdenum cofactor <=> Cytidylyl molybdenum cofactor. Molybdoenzyme molybdenum cofactor + CTP <=> Cytidylyl molybdenum cofactor + Diphosphate (R11582, EC 2.7.7.76). Catalysed by molybdenum cofactor cytidylyltransferase: NLX84_20935.
5-Oxoproline <=> L-Glutamate. ATP + 5-Oxoproline + 2 H2O <=> ADP + Orthophosphate + L-Glutamate (R00251, EC 3.5.2.9). Catalysed by 5-oxoprolinase (ATP-hydrolysing) subunit A: pxpA (NLX84_06070); 5-oxoprolinase (ATP-hydrolysing) subunit B: pxpB (NLX84_06060); 5-oxoprolinase (ATP-hydrolysing) subunit C: NLX84_06065.
Propanoate <=> Propanoyl-CoA. ATP + Propanoate + CoA <=> AMP + Diphosphate + Propanoyl-CoA (R00925, EC 6.2.1.1). Catalysed by acetyl-CoA synthetase: acs.
Propanoate <=> Propanoyl phosphate. ATP + Propanoate <=> ADP + Propanoyl phosphate (R01353, EC 2.7.2.1). Catalysed by acetate kinase: ackA.
D-Galactosamine 6-phosphate <=> D-Tagatose 6-phosphate. D-Galactosamine 6-phosphate + H2O <=> D-Tagatose 6-phosphate + Ammonia (R08365, EC 3.5.99.-). Catalysed by D-galactosamine 6-phosphate deaminase/isomerase: NLX84_12965.
D-Tagatose 6-phosphate <=> D-Tagatose 1,6-bisphosphate. D-Tagatose 6-phosphate + ATP <=> D-Tagatose 1,6-bisphosphate + ADP (R03236, EC 2.7.1.11). Catalysed by 6-phosphofructokinase 1: pfkA.
D-Tagatose 1,6-bisphosphate <=> D-Glyceraldehyde 3-phosphate. D-Tagatose 1,6-bisphosphate <=> Glycerone phosphate + D-Glyceraldehyde 3-phosphate (R01069, EC 4.1.2.40). Catalysed by tagatose 1,6-diphosphate aldolase GatY/KbaY: NLX84_12970; D-tagatose-1,6-bisphosphate aldolase subunit GatZ/KbaZ: NLX84_19985.
D-Tagatose 6-phosphate <=> D-Tagatose 1,6-bisphosphate. CTP + D-Tagatose 6-phosphate <=> CDP + D-Tagatose 1,6-bisphosphate (R03237, EC 2.7.1.11). Catalysed by 6-phosphofructokinase 1: pfkA.
D-Tagatose 6-phosphate <=> D-Tagatose 1,6-bisphosphate. UTP + D-Tagatose 6-phosphate <=> UDP + D-Tagatose 1,6-bisphosphate (R03238, EC 2.7.1.11). Catalysed by 6-phosphofructokinase 1: pfkA.
D-Tagatose 6-phosphate <=> D-Tagatose 1,6-bisphosphate. ITP + D-Tagatose 6-phosphate <=> IDP + D-Tagatose 1,6-bisphosphate (R03239, EC 2.7.1.11). Catalysed by 6-phosphofructokinase 1: pfkA.
myo-Inositol 4-phosphate <=> myo-Inositol. myo-Inositol 4-phosphate + H2O <=> myo-Inositol + Orthophosphate (R01186, EC 3.1.3.25). Catalysed by myo-inositol-1(or 4)-monophosphatase: NLX84_12695, suhB.
Glycerone <=> Glycerone phosphate. Phosphoenolpyruvate + Glycerone <=> Pyruvate + Glycerone phosphate (R01012, EC 2.7.1.121). Catalysed by phosphoenolpyruvate---glycerone phosphotransferase subunit DhaK: NLX84_18075, dhaK (NLX84_21715); phosphoenolpyruvate---glycerone phosphotransferase subunit DhaL: dhaL (NLX84_18070), dhaL (NLX84_21710); phosphoenolpyruvate---glycerone phosphotransferase subunit DhaM: dhaM (NLX84_21705).
Glycerone <=> Glycerol. Glycerol + NAD+ <=> Glycerone + NADH + H+ (R01034, EC 1.1.1.6). Catalysed by glycerol dehydrogenase: NLX84_21720.
Agmatine <=> N-Carbamoylputrescine. Agmatine + H2O <=> N-Carbamoylputrescine + Ammonia (R01416, EC 3.5.3.12). Catalysed by agmatine deiminase: NLX84_12565.
4-Aminobutyraldehyde <=> 4-Aminobutanoate. 4-Aminobutyraldehyde + NAD+ + H2O <=> 4-Aminobutanoate + NADH + H+ (R02549, EC 1.2.1.19). Catalysed by aminobutyraldehyde dehydrogenase: patD, NLX84_18805.
Putrescine <=> N-Acetylputrescine. Acetyl-CoA + Putrescine <=> CoA + N-Acetylputrescine (R01154, EC 2.3.1.57). Catalysed by diamine N-acetyltransferase: speG (NLX84_18300).
Spermidine <=> 1,3-Diaminopropane + 4-Aminobutyraldehyde. Spermidine + Oxygen + H2O <=> 1,3-Diaminopropane + 4-Aminobutyraldehyde + Hydrogen peroxide (R01914, EC 1.5.99.6). Catalysed by spermidine dehydrogenase: NLX84_18775.
Spermidine <=> 1,3-Diaminopropane + 4-Aminobutyraldehyde. Spermidine + Acceptor + H2O <=> 1,3-Diaminopropane + 4-Aminobutyraldehyde + Reduced acceptor (R01915, EC 1.5.99.6). Catalysed by spermidine dehydrogenase: NLX84_18775.
3,4-Dihydroxymandelaldehyde <=> 3,4-Dihydroxyphenylethyleneglycol. 3,4-Dihydroxyphenylethyleneglycol + NAD+ <=> 3,4-Dihydroxymandelaldehyde + NADH + H+ (R04880, EC 1.1.1.1). Catalysed by S-(hydroxymethyl)glutathione dehydrogenase / alcohol dehydrogenase: NLX84_07720; acetaldehyde dehydrogenase / alcohol dehydrogenase: adhE; alcohol dehydrogenase, propanol-preferring: adhP.
Creatinine <=> N-Methylhydantoin. Creatinine + H2O <=> N-Methylhydantoin + Ammonia (R02922, EC 3.5.4.21). Catalysed by cytosine/creatinine deaminase: NLX84_23340.
L-Glutamate 5-semialdehyde <=> L-Glutamate. L-Glutamate 5-semialdehyde + NAD+ + H2O <=> L-Glutamate + NADH + H+ (R00245, EC 1.2.1.88). Catalysed by RHH-type transcriptional regulator, proline utilization regulon repressor / proline dehydrogenase / delta 1-pyrroline-5-carboxylate dehydrogenase: putA.
3'-Phosphoadenylyl sulfate <=> Adenylyl sulfate. 3'-Phosphoadenylyl sulfate + H2O <=> Adenylyl sulfate + Orthophosphate (R00508, EC 3.1.3.7). Catalysed by 3'(2'), 5'-bisphosphate nucleotidase: cysQ (NLX84_01780).
Lactose <=> alpha-D-Glucose + D-Galactose. Lactose + H2O <=> alpha-D-Glucose + D-Galactose (R01678, EC 3.2.1.23). Catalysed by beta-galactosidase: NLX84_16145.
Raffinose <=> Melibiose. Raffinose + H2O <=> Melibiose + D-Fructose (R02410, EC 3.2.1.26). Catalysed by beta-fructofuranosidase: NLX84_10595, NLX84_21545.
Stachyose <=> D-Gal alpha 1->6D-Gal alpha 1->6D-Glucose. Stachyose + H2O <=> D-Gal alpha 1->6D-Gal alpha 1->6D-Glucose + D-Fructose (R03635, EC 3.2.1.26). Catalysed by beta-fructofuranosidase: NLX84_10595, NLX84_21545.
sn-Glycerol 3-phosphate <=> Glycerone phosphate. sn-Glycerol 3-phosphate + NAD+ <=> Glycerone phosphate + NADH + H+ (R00842, EC 1.1.1.94). Catalysed by glycerol-3-phosphate dehydrogenase (NAD(P)+): gpsA (NLX84_24405).
sn-Glycerol 3-phosphate <=> Glycerone phosphate. sn-Glycerol 3-phosphate + NADP+ <=> Glycerone phosphate + NADPH + H+ (R00844, EC 1.1.1.94). Catalysed by glycerol-3-phosphate dehydrogenase (NAD(P)+): gpsA.
sn-Glycerol 3-phosphate <=> Glycerol. ATP + Glycerol <=> ADP + sn-Glycerol 3-phosphate (R00847, EC 2.7.1.30). Catalysed by glycerol kinase: NLX84_13365, glpK (NLX84_24315).
sn-Glycerol 3-phosphate <=> Glycerone phosphate. sn-Glycerol 3-phosphate + FAD <=> Glycerone phosphate + FADH2 (R00848, EC 1.1.5.3). Catalysed by glycerol-3-phosphate dehydrogenase: glpA (NLX84_00755), glpD (NLX84_23565); glycerol-3-phosphate dehydrogenase subunit C: glpC (NLX84_00765).
sn-Glycerol 3-phosphate <=> 1-Acyl-sn-glycerol 3-phosphate. Acyl phosphate + sn-Glycerol 3-phosphate <=> 1-Acyl-sn-glycerol 3-phosphate + Orthophosphate (R12241, EC 2.3.1.275). Catalysed by acyl phosphate:glycerol-3-phosphate acyltransferase: plsY (NLX84_21790).
1-Organyl-2-lyso-sn-glycero-3-phosphocholine <=> 1-Radyl-2-acyl-sn-glycero-3-phosphocholine. 1-Radyl-2-acyl-sn-glycero-3-phosphocholine + H2O <=> 1-Organyl-2-lyso-sn-glycero-3-phosphocholine + Carboxylate (R07387, EC 3.1.1.4). Catalysed by phospholipase A1/A2: pldA.
1,2-Diacyl-sn-glycerol <=> Phosphatidate. ATP + 1,2-Diacyl-sn-glycerol <=> ADP + Phosphatidate (R02240, EC 2.7.1.107). Catalysed by diacylglycerol kinase (ATP): NLX84_16325, NLX84_22675.
N-Acetyl-D-glucosamine 6-phosphate <=> D-Glucosamine 6-phosphate. N-Acetyl-D-glucosamine 6-phosphate + H2O <=> D-Glucosamine 6-phosphate + Acetate (R02059, EC 3.5.1.25). Catalysed by N-acetylglucosamine-6-phosphate deacetylase: nagA (NLX84_05930).
N-Acetyl-D-glucosamine 6-phosphate <=> N-Acetylmuramic acid 6-phosphate. (R)-Lactate + N-Acetyl-D-glucosamine 6-phosphate <=> N-Acetylmuramic acid 6-phosphate + H2O (R08555, EC 4.2.1.126). Catalysed by N-acetylmuramic acid 6-phosphate etherase: murQ (NLX84_18870).
3-(Methylthio)propanoate <=> 1,2-Dihydroxy-5-(methylthio)pent-1-en-3-one. 1,2-Dihydroxy-5-(methylthio)pent-1-en-3-one + Oxygen <=> 3-(Methylthio)propanoate + Formate + CO (R07363, EC 1.13.11.53). Catalysed by 1,2-dihydroxy-3-keto-5-methylthiopentene dioxygenase: NLX84_04195.
Globotriaosylceramide <=> Globoside. H2O + Globoside <=> N-Acetyl-D-galactosamine + Globotriaosylceramide (R05963, EC 3.2.1.52). Catalysed by hexosaminidase: NLX84_02190, NLX84_05960.
GM3 <=> GM2. GM2 + H2O <=> GM3 + N-Acetyl-D-galactosamine (R06004, EC 3.2.1.52). Catalysed by hexosaminidase: NLX84_02190, NLX84_05960.
Ethanolamine <=> Acetaldehyde. Ethanolamine <=> Acetaldehyde + Ammonia (R00749, EC 4.3.1.7). Catalysed by ethanolamine ammonia-lyase large subunit: NLX84_17855; ethanolamine ammonia-lyase small subunit: eutC (NLX84_17850).
CDP-diacylglycerol <=> Phosphatidylglycerophosphate. CDP-diacylglycerol + sn-Glycerol 3-phosphate <=> CMP + Phosphatidylglycerophosphate (R01801, EC 2.7.8.5). Catalysed by CDP-diacylglycerol---glycerol-3-phosphate 3-phosphatidyltransferase: pgsA (NLX84_09095).
Phosphatidylglycerophosphate <=> Phosphatidylglycerol. Phosphatidylglycerophosphate + H2O <=> Phosphatidylglycerol + Orthophosphate (R02029, EC 3.1.3.27). Catalysed by phosphatidylglycerophosphatase A: pgpA (NLX84_04990); phosphatidylglycerophosphatase B: pgpB (NLX84_13410).
Cardiolipin <=> Phosphatidylglycerol. 2 Phosphatidylglycerol <=> Cardiolipin + Glycerol (R07390, EC 2.7.8.-). Catalysed by cardiolipin synthase A/B: cls (NLX84_13635).
Cardiolipin <=> Phosphatidylglycerol. Phosphatidylglycerol + Phosphatidylethanolamine <=> Cardiolipin + Ethanolamine (R11062, EC 2.7.8.-). Catalysed by cardiolipin synthase C: NLX84_12340.
D-Glucose 6-phosphate <=> D-Glucose. ATP + D-Glucose <=> ADP + D-Glucose 6-phosphate (R00299, EC 2.7.1.2). Catalysed by glucokinase: glk.
D-Glucose 6-phosphate <=> D-Fructose 6-phosphate (R00771, EC 5.3.1.9). Catalysed by glucose-6-phosphate isomerase: pgi.
Lactosylceramide <=> Glucosylceramide. Lactosylceramide + H2O <=> Glucosylceramide + D-Galactose (R03355, EC 3.2.1.23). Catalysed by beta-galactosidase: NLX84_16145.
Lactosylceramide sulfate <=> Gangliotriaosylceramide-II3 sulfate. Gangliotriaosylceramide-II3 sulfate + H2O <=> Lactosylceramide sulfate + N-Acetyl-D-galactosamine (R12963, EC 3.2.1.52). Catalysed by hexosaminidase: NLX84_02190, NLX84_05960.
Glutathione <=> Cys-Gly. Glutathione + H2O <=> Cys-Gly + L-Glutamate (R00494, EC 3.4.19.13). Catalysed by gamma-glutamyltranspeptidase / glutathione hydrolase: ggt (NLX84_04920), ggt (NLX84_12575).
Cys-Gly <=> Glycine + L-Cysteine. Cys-Gly + H2O <=> L-Cysteine + Glycine (R00899, EC 3.4.11.1, 3.4.11.2, 3.4.11.23, 3.4.13.-). Catalysed by leucyl aminopeptidase: pepA (NLX84_02270); aminopeptidase N: pepN (NLX84_08640); dipeptidase D: pepD (NLX84_04290); PepB aminopeptidase: pepB (NLX84_18685).
Glutathione <=> (5-L-Glutamyl)-L-amino acid. Glutathione + L-Amino acid <=> Cys-Gly + (5-L-Glutamyl)-L-amino acid (R01262, EC 2.3.2.2). Catalysed by gamma-glutamyltranspeptidase / glutathione hydrolase: ggt.
Glutathione <=> R-S-Glutathione. RX + Glutathione <=> Halide + R-S-Glutathione (R03522, EC 2.5.1.18). Catalysed by glutathione S-transferase: NLX84_07115, NLX84_08080, gstA (NLX84_08425), gstA (NLX84_11345), NLX84_15610, yfcF (NLX84_21855), NLX84_22535.
R-S-Glutathione <=> R-S-Cysteinylglycine. R-S-Glutathione + H2O <=> R-S-Cysteinylglycine + L-Glutamate (R03916, EC 2.3.2.2). Catalysed by gamma-glutamyltranspeptidase / glutathione hydrolase: ggt.
R-S-Cysteinylglycine <=> S-Substituted L-cysteine. R-S-Cysteinylglycine + H2O <=> S-Substituted L-cysteine + Glycine (R04951, EC 3.4.11.1, 3.4.11.2, 3.4.11.23, 3.4.13.-). Catalysed by leucyl aminopeptidase: pepA; aminopeptidase N: pepN; dipeptidase D: pepD; PepB aminopeptidase: pepB.
Glutathione disulfide <=> Glutathione. 2 Glutathione + NADP+ <=> Glutathione disulfide + NADPH + H+ (R00115, EC 1.8.1.7). Catalysed by glutathione reductase (NADPH): gorA (NLX84_23940).
Glutathione <=> 5-Oxoproline + Cys-Gly. Glutathione <=> Cys-Gly + 5-Oxoproline (R11861, EC 4.3.2.7). Catalysed by glutathione-specific gamma-glutamylcyclotransferase: NLX84_14675.
Glutathione disulfide <=> Glutathione. Hydrogen peroxide + 2 Glutathione <=> Glutathione disulfide + 2 H2O (R00274, EC 1.11.1.9). Catalysed by glutathione peroxidase: NLX84_10975, NLX84_11070.
Glutathione disulfide <=> Glutathione. 2 Glutathione + ROOH <=> Glutathione disulfide + H2O + ROH (R12578, EC 1.11.1.27). Catalysed by glutathione-dependent peroxiredoxin: NLX84_24200.
Tetrathionate <=> Thiosulfate. Tetrathionate + 2 e- <=> 2 Thiosulfate (R10150). Catalysed by tetrathionate reductase subunit A: ttrA (NLX84_16750); tetrathionate reductase subunit B: ttrB (NLX84_16760); tetrathionate reductase subunit C: ttrC (NLX84_16755).
L-Fucose <=> L-Fucono-1,5-lactone. L-Fucose + NAD+ <=> L-Fucono-1,5-lactone + NADH + H+ (R08926, EC 1.1.1.122). Catalysed by D-threo-aldose 1-dehydrogenase: NLX84_23815.
L-Fucono-1,5-lactone <=> L-Fuconate. L-Fucono-1,5-lactone + H2O <=> L-Fuconate (R10689, EC 3.1.1.120). Catalysed by L-fucono-1,5-lactonase: NLX84_02865.
Nitroalkane <=> Nitrite. Ethylnitronate + Oxygen + Reduced FMN <=> Acetaldehyde + Nitrite + FMN + H2O (R00025, EC 1.13.12.16). Catalysed by nitronate monooxygenase: NLX84_16220.
Peptide <=> L-Proline. Peptide + H2O <=> L-Proline + Peptide (R00135, EC 3.4.11.5). Catalysed by proline iminopeptidase: pip (NLX84_09605).
Pyridoxal <=> Pyridoxal phosphate. Pyridoxal phosphate + H2O <=> Pyridoxal + Orthophosphate (R00173, EC 3.1.3.74). Catalysed by pyridoxal phosphatase: NLX84_06370; sugar-phosphatase / pyridoxal phosphatase: yigL.
4-Hydroxy-2-oxoglutarate <=> Glyoxylate. 4-Hydroxy-2-oxoglutarate <=> Pyruvate + Glyoxylate (R00470, EC 4.1.3.42). Catalysed by 2-dehydro-3-deoxyphosphogluconate aldolase / (4S)-4-hydroxy-2-oxoglutarate aldolase: NLX84_14000, NLX84_22845.
L-Asparagine <=> L-Aspartate. ATP + L-Aspartate + Ammonia <=> AMP + Diphosphate + L-Asparagine (R00483, EC 6.3.1.1). Catalysed by aspartate--ammonia ligase: asnA (NLX84_24810).
L-Asparagine <=> L-Aspartate. L-Asparagine + H2O <=> L-Aspartate + Ammonia (R00485, EC 3.5.1.1). Catalysed by L-asparaginase: ansB (NLX84_08495), ansA (NLX84_13795); L-asparaginase / beta-aspartyl-peptidase: NLX84_07680.
L-Asparagine <=> L-Aspartate. ATP + L-Aspartate + L-Glutamine + H2O <=> AMP + Diphosphate + L-Asparagine + L-Glutamate (R00578, EC 6.3.5.4). Catalysed by asparagine synthase (glutamine-hydrolysing): asnB (NLX84_05910).
ITP <=> IDP. ITP + H2O <=> IDP + Orthophosphate (R00719, EC 3.6.1.73). Catalysed by inosine/xanthosine triphosphatase: yjjX (NLX84_03080).
ITP <=> IMP. ITP + H2O <=> IMP + Diphosphate (R00720, EC 3.6.1.66). Catalysed by XTP/dITP diphosphohydrolase: NLX84_21010; nucleoside triphosphate diphosphatase: mazG.
ITP <=> IDP. ATP + IDP <=> ADP + ITP (R00722, EC 2.7.4.6). Catalysed by nucleoside-diphosphate kinase: ndk.
Ethanol <=> Acetaldehyde. Ethanol + NADP+ <=> Acetaldehyde + NADPH + H+ (R00746, EC 1.1.1.2). Catalysed by alcohol dehydrogenase (NADP+): NLX84_22580.
Ethanol <=> Acetaldehyde. Ethanol + NAD+ <=> Acetaldehyde + NADH + H+ (R00754, EC 1.1.1.1). Catalysed by S-(hydroxymethyl)glutathione dehydrogenase / alcohol dehydrogenase: NLX84_07720; acetaldehyde dehydrogenase / alcohol dehydrogenase: adhE; alcohol dehydrogenase, propanol-preferring: adhP.
D-Ribose <=> D-Ribose 5-phosphate. ATP + D-Ribose <=> ADP + D-Ribose 5-phosphate (R01051, EC 2.7.1.15). Catalysed by ribokinase: rbsK (NLX84_20320), rbsK (NLX84_24770).
ADP-ribose <=> D-Ribose 5-phosphate. ADP-ribose + H2O <=> AMP + D-Ribose 5-phosphate (R01054, EC 3.6.1.13, 3.6.1.-). Catalysed by ADP-ribose diphosphatase: nudF (NLX84_21690); ADP compounds hydrolase: nudE (NLX84_23430).
Butanal <=> Butanoyl-CoA. Butanal + CoA + NAD+ <=> Butanoyl-CoA + NADH + H+ (R01172, EC 1.2.1.10). Catalysed by acetaldehyde dehydrogenase / alcohol dehydrogenase: adhE.
2-Oxosuccinamate <=> Oxaloacetate. 2-Oxosuccinamate + H2O <=> Oxaloacetate + Ammonia (R00348, EC 3.5.1.3). Catalysed by omega-amidase: NLX84_04175.
Phenyllactate <=> Phenylpyruvate. Phenyllactate + NAD+ <=> Phenylpyruvate + NADH + H+ (R01370, EC 1.1.1.237). Catalysed by hydroxycarboxylate dehydrogenase B: NLX84_10280.
Phenyllactate <=> Phenylpyruvate. Phenyllactate + NADP+ <=> Phenylpyruvate + NADPH + H+ (R01371, EC 1.1.1.237). Catalysed by hydroxycarboxylate dehydrogenase B: NLX84_10280.
5-Methylcytosine <=> Thymine. 5-Methylcytosine + H2O <=> Thymine + Ammonia (R01411, EC 3.5.4.1). Catalysed by cytosine/creatinine deaminase: NLX84_23340.
Cob(I)alamin <=> Cobamide coenzyme. ATP + Cob(I)alamin <=> Triphosphate + Cobamide coenzyme (R01492, EC 2.5.1.17). Catalysed by cob(I)alamin adenosyltransferase: cobO.
Deoxycytidine <=> dCMP. dCMP + H2O <=> Deoxycytidine + Orthophosphate (R01664, EC 3.1.3.5, 3.1.3.89). Catalysed by 5'-nucleotidase: NLX84_02390; 5'-nucleotidase: NLX84_05920; 5'/3'-nucleotidase: surE; 5'-deoxynucleotidase: yfbR; 5'-nucleotidase / UDP-sugar diphosphatase: ushA.
Pyridoxal <=> Pyridoxamine. Pyridoxamine + H2O + Oxygen <=> Pyridoxal + Ammonia + Hydrogen peroxide (R01710, EC 1.4.3.5). Catalysed by pyridoxamine 5'-phosphate oxidase: pdxH.
Pyridoxal <=> Pyridoxine. Pyridoxine + Oxygen <=> Pyridoxal + Hydrogen peroxide (R01711, EC 1.4.3.5). Catalysed by pyridoxamine 5'-phosphate oxidase: pdxH.
(R)-S-Lactoylglutathione <=> (R)-Lactate. (R)-S-Lactoylglutathione + H2O <=> Glutathione + (R)-Lactate (R01736, EC 3.1.2.6). Catalysed by hydroxyacylglutathione hydrolase: gloB (NLX84_04085), NLX84_08610.
2-Keto-D-gluconic acid <=> D-Gluconic acid. D-Gluconic acid + NADP+ <=> 2-Keto-D-gluconic acid + NADPH + H+ (R01739, EC 1.1.1.215). Catalysed by glyoxylate/hydroxypyruvate/2-ketogluconate reductase: ghrB.
2-Keto-D-gluconic acid <=> D-Gluconic acid. D-Gluconic acid + FAD <=> 2-Keto-D-gluconic acid + FADH2 (R01741, EC 1.1.99.3). Catalysed by gluconate 2-dehydrogenase alpha chain: NLX84_10895; gluconate 2-dehydrogenase gamma chain: NLX84_10890; gluconate 2-dehydrogenase (acceptor) , cytochrome c subunit: NLX84_10900.
O-Acetyl-L-homoserine <=> L-Homoserine. Acetyl-CoA + L-Homoserine <=> CoA + O-Acetyl-L-homoserine (R01776, EC 2.3.1.31). Catalysed by homoserine O-succinyltransferase/O-acetyltransferase: metA.
Quinate <=> 3-Dehydroquinate. Quinate + PQQ <=> PQQH2 + 3-Dehydroquinate (R01873, EC 1.1.5.8). Catalysed by quinate dehydrogenase (quinone): NLX84_16045.
O-Acetyl-L-homoserine <=> L-Homocysteine. O-Acetyl-L-homoserine + Thiosulfate + Thioredoxin + H+ <=> L-Homocysteine + Sulfite + Thioredoxin disulfide + Acetate (R02026). Catalysed by cystathionine gamma-synthase: metB.
Mannitol <=> D-Mannitol 1-phosphate. D-Mannitol 1-phosphate + H2O <=> Mannitol + Orthophosphate (R02167, EC 3.1.3.22). Catalysed by mannitol-1-/sugar-/sorbitol-6-phosphatase: NLX84_17160; mannitol-1-/sugar-/sorbitol-6-/2-deoxyglucose-6-phosphatase: hxpB (NLX84_10840).
D-Mannitol 1-phosphate <=> D-Fructose 6-phosphate. D-Mannitol 1-phosphate + NAD+ <=> D-Fructose 6-phosphate + NADH + H+ (R00758, EC 1.1.1.17). Catalysed by mannitol-1-phosphate 5-dehydrogenase: NLX84_00155.
(S)-Lactaldehyde <=> Methylglyoxal. (S)-Lactaldehyde + NAD+ <=> Methylglyoxal + NADH + H+ (R10715, EC 1.1.1.6). Catalysed by glycerol dehydrogenase: NLX84_21720.
Arachidonate <=> Phosphatidylcholine. Phosphatidylcholine + H2O <=> 1-Acyl-sn-glycero-3-phosphocholine + Arachidonate (R01317, EC 3.1.1.4). Catalysed by phospholipase A1/A2: pldA.
Nicotinamide-beta-riboside <=> Nicotinamide. Nicotinamide-beta-riboside + Orthophosphate <=> Nicotinamide + alpha-D-Ribose 1-phosphate (R02294, EC 2.4.2.1). Catalysed by purine-nucleoside phosphorylase: xapA; purine-nucleoside phosphorylase: deoD.
Nicotinamide-beta-riboside <=> Nicotinamide D-ribonucleotide. Nicotinamide D-ribonucleotide + H2O <=> Nicotinamide-beta-riboside + Orthophosphate (R02323, EC 3.1.3.5). Catalysed by 5'-nucleotidase: NLX84_02390; 5'-nucleotidase: NLX84_05920; 5'/3'-nucleotidase: surE; 5'-nucleotidase / UDP-sugar diphosphatase: ushA.
Nicotinamide D-ribonucleotide <=> NAD+. NAD+ + H2O <=> AMP + Nicotinamide D-ribonucleotide (R00103, EC 3.6.1.22, 3.6.1.9). Catalysed by NAD+ diphosphatase: nudC; nucleoside triphosphate diphosphatase: mazG.
Nicotinamide D-ribonucleotide <=> NAD+. ATP + Nicotinamide D-ribonucleotide <=> Diphosphate + NAD+ (R00137, EC 2.7.7.1, 2.7.7.18). Catalysed by nicotinate-nucleotide adenylyltransferase: nadD; HTH-type transcriptional regulator, transcriptional repressor of NAD biosynthesis genes: nadR.
Nicotinamide D-ribonucleotide <=> Nicotinate D-ribonucleotide. Nicotinamide D-ribonucleotide + H2O <=> Nicotinate D-ribonucleotide + Ammonia (R02322, EC 3.5.1.42). Catalysed by nicotinamide-nucleotide amidase: pncC (NLX84_03860).
Nicotinamide-beta-riboside <=> Nicotinamide D-ribonucleotide. ATP + Nicotinamide-beta-riboside <=> ADP + Nicotinamide D-ribonucleotide (R02324, EC 2.7.1.22). Catalysed by HTH-type transcriptional regulator, transcriptional repressor of NAD biosynthesis genes: nadR.
2,4-Diketo-3-deoxy-L-fuconate <=> (S)-Lactate. 2,4-Diketo-3-deoxy-L-fuconate + H2O <=> (S)-Lactate + Pyruvate (R10691, EC 3.7.1.26). Catalysed by 2,4-didehydro-3-deoxy-L-rhamnonate hydrolase: NLX84_02855.
Deoxycytidine <=> Deoxyuridine. Deoxycytidine + H2O <=> Deoxyuridine + Ammonia (R02485, EC 3.5.4.5). Catalysed by cytidine deaminase: cdd.
Deoxyuridine <=> dUMP. ATP + Deoxyuridine <=> ADP + dUMP (R02099, EC 2.7.1.21). Catalysed by thymidine kinase: NLX84_13685.
Deoxyuridine <=> dUMP. dUMP + H2O <=> Deoxyuridine + Orthophosphate (R02102, EC 3.1.3.5, 3.1.3.89). Catalysed by 5'-nucleotidase: NLX84_02390; 5'-nucleotidase: NLX84_05920; 5'/3'-nucleotidase: surE; 5'-deoxynucleotidase: yfbR; 5'-nucleotidase / UDP-sugar diphosphatase: ushA.
Deoxyuridine <=> Uracil. Deoxyuridine + Orthophosphate <=> Uracil + 2-Deoxy-D-ribose 1-phosphate (R02484, EC 2.4.2.3, 2.4.2.4, 2.4.2.1). Catalysed by uridine phosphorylase: udp; thymidine phosphorylase: deoA; purine-nucleoside phosphorylase: xapA; purine-nucleoside phosphorylase: deoD.
(R)-Lactaldehyde <=> Methylglyoxal. (R)-Lactaldehyde + NAD+ <=> Methylglyoxal + NADH + H+ (R02527, EC 1.1.1.79). Catalysed by glyoxylate/hydroxypyruvate reductase: ghrA.
(R)-S-Lactoylglutathione <=> Methylglyoxal. (R)-S-Lactoylglutathione <=> Glutathione + Methylglyoxal (R02530, EC 4.4.1.5). Catalysed by lactoylglutathione lyase: NLX84_04665, gloA (NLX84_11240), gloA (NLX84_13280).
Mannitol <=> D-Mannitol 1-phosphate. Protein N(pi)-phospho-L-histidine + Mannitol <=> Protein histidine + D-Mannitol 1-phosphate (R02704, EC 2.7.1.197). Catalysed by mannitol PTS system EIICBA or EIICB component: NLX84_00150.
beta-D-Fructose 6-phosphate <=> alpha-D-Glucose 6-phosphate. alpha-D-Glucose 6-phosphate <=> beta-D-Fructose 6-phosphate (R02740, EC 5.3.1.9). Catalysed by glucose-6-phosphate isomerase: pgi.
2-Deoxy-D-ribose 1-phosphate <=> 2-Deoxy-D-ribose 5-phosphate (R02749, EC 5.4.2.7). Catalysed by phosphopentomutase: deoB.
2-Deoxy-D-ribose 5-phosphate <=> D-Glyceraldehyde 3-phosphate. 2-Deoxy-D-ribose 5-phosphate <=> D-Glyceraldehyde 3-phosphate + Acetaldehyde (R01066, EC 4.1.2.4). Catalysed by deoxyribose-phosphate aldolase: deoC (NLX84_02990), deoC (NLX84_08190).
2-Deoxy-D-ribose 5-phosphate <=> Deoxyribose. 2-Deoxy-D-ribose 5-phosphate + ADP <=> Deoxyribose + ATP (R02750, EC 2.7.1.15). Catalysed by ribokinase: rbsK.
3-Oxoacyl-[acyl-carrier protein] <=> (3R)-3-Hydroxyacyl-[acyl-carrier protein]. (3R)-3-Hydroxyacyl-[acyl-carrier protein] + NADP+ <=> 3-Oxoacyl-[acyl-carrier protein] + NADPH + H+ (R02767, EC 1.1.1.100). Catalysed by 3-oxoacyl-[acyl-carrier protein] reductase: NLX84_02775, fabG, NLX84_15260, NLX84_19360, NLX84_22555.
(3R)-3-Hydroxyacyl-[acyl-carrier protein] <=> trans-2,3-Dehydroacyl-[acyl-carrier protein]. (3R)-3-Hydroxyacyl-[acyl-carrier protein] <=> trans-2,3-Dehydroacyl-[acyl-carrier protein] + H2O (R10208, EC 4.2.1.59). Catalysed by 3-hydroxyacyl-[acyl-carrier protein] dehydratase / trans-2-decenoyl-[acyl-carrier protein] isomerase: fabA; 3-hydroxyacyl-[acyl-carrier-protein] dehydratase: fabZ.
UDP-N-acetylmuramoyl-L-alanine <=> UDP-N-acetylmuramoyl-L-alanyl-D-glutamate. ATP + UDP-N-acetylmuramoyl-L-alanine + D-Glutamate <=> ADP + Orthophosphate + UDP-N-acetylmuramoyl-L-alanyl-D-glutamate (R02783, EC 6.3.2.9). Catalysed by UDP-N-acetylmuramoylalanine--D-glutamate ligase: murD (NLX84_03470).
